EMBL GEMs Staphylococcus capitis subsp capitis AYP1020, a genome-scale metabolic model of Staphylococcus capitis subsp capitis AYP1020: subsystems with one or two reactions
The model file names no subsystems; reactions are grouped by the subsystem or pathway that their identifiers have in BiGG, VMH, KEGG or MetaCyc, so a group may be only a fragment of its pathway.

Urea cycle and metabolism of amino groups
- 4-Aminobutanal + H2O + Nicotinamide adenine dinucleotide phosphate → 4-Aminobutanoate + 2 H+ + Nicotinamide adenine dinucleotide phosphate - reduced in the cytosol. 4-Aminobutyraldehyde:NAD+ oxidoreductase (EC 1.2.1.3), no gene assigned.

Galactose metabolism
- H2O + Lactose-6-phosphate → D-Glucose + D-Galactose 6-phosphate in the cytosol. 6-phospho-beta-galactosidase, encoded by WP_047796559.1.
- D-Galactose 6-phosphate ⇌ D-Tagatose 6-phosphate in the cytosol. Galactose-6-phosphate isomerase, encoded by WP_047796562.1 and WP_047796563.1.

Carbohydrate Metabolism
- (S)-2-Acetolactate + H+ → CO2 + R Acetoin in the cytosol. Acetolactate decarboxylase (EC 4.1.1.5), encoded by WP_002432571.1.

Fatty Acid Degradation
- Crotonoyl-CoA + H+ + Nicotinamide adenine dinucleotide - reduced → Butanoyl-CoA + Nicotinamide adenine dinucleotide in the cytosol. Acyl-CoA dehydrogenase (butanoyl-CoA) (EC 1.3.99.2), encoded by WP_047796589.1.
- H+ + Trans-Hex-2-enoyl-CoA + Nicotinamide adenine dinucleotide - reduced → Hexanoyl-CoA (n-C6:0CoA) + Nicotinamide adenine dinucleotide in the cytosol. Acyl-CoA dehydrogenase (hexanoyl-CoA) (EC 1.3.1.44), encoded by WP_047796589.1.

Vitamins & Cofactor Biosynthesis
- Acyl carrier protein + H2O → Apoprotein + H+ + Pantetheine 4'-phosphate in the cytosol. [acyl-carrier-protein] phosphodiesterase (EC 3.1.4.14), encoded by WP_047796791.1.

Pyruvate Met
- Acetyl phosphate + H2O → Acetate + H+ + Phosphate in the cytosol. Acylphosphatase (2) (EC 3.6.1.7), encoded by WP_002433775.1.

Nucleotides and nucleic acids
- ATP + Deoxycytidine → ADP + DCMP + H+ in the cytosol. Deoxycytidine kinase (EC 2.7.1.145, 2.7.1.213, 2.7.1.74), encoded by WP_002433233.1.
- ATP + Deoxyinosine → ADP + DIMP in the cytosol. Deoxyinosine kinase, encoded by WP_030059909.1.

Nucleotides
- DAMP + DATP ⇌ 2 DADP in the cytosol. Adenylate kinase (d form), encoded by WP_002432905.1.
- ATP + H+ + Sulfate → Adenosine 5'-phosphosulfate + Diphosphate in the cytosol. Sulfate adenylyltransferase (EC 2.7.7.4), encoded by WP_047796773.1.

Glycerolipid metabolism
- D-Glyceraldehyde + H+ + Nicotinamide adenine dinucleotide phosphate - reduced → Glycerol + Nicotinamide adenine dinucleotide phosphate in the cytosol. Alcohol dehydrogenase  glycerol  NADP (EC 1.1.1.72), encoded by WP_030063504.1 or WP_047796307.1.
- ATP + Dihydroxyacetone → ADP + Dihydroxyacetone phosphate + H+ in the cytosol. Dihydroxyacetone kinase (EC 2.7.1.29), encoded by WP_047795945.1.

Phenylalanine, tyrosine and tryptophan biosynthesis
- Chorismate + Ammonium → Anthranilate + H+ + H2O + Pyruvate in the cytosol. Anthranilate synthase 2 (EC 4.1.3.27), no gene assigned.

Sulfur metabolism
- Adenosine 5'-phosphosulfate + Reduced thioredoxin → AMP + 2 H+ + Sulfite + Oxidized thioredoxin in the cytosol. Adenosine 5'-phosphosulfate reductase; (EC 1.8.4.10), encoded by WP_047796778.1.
- 3 H2O + 3 Nicotinamide adenine dinucleotide phosphate + Methanethiol ⇌ 4 H+ + Methanesulfonate + 3 Nicotinamide adenine dinucleotide phosphate - reduced in the cytosol. Metanesulfonate reductase  NADPH2 (EC 1.8.2.2), no gene assigned.

Carbohydrates and related molecules
- L-Arabinose + H+ + Nicotinamide adenine dinucleotide phosphate - reduced ⇌ Nicotinamide adenine dinucleotide phosphate + L Arabinitol in the cytosol. Arabinose reductase (EC 1.1.1.2, 1.1.1.21), encoded by WP_047796422.1.
- H2O + Formamide → Formate + Ammonium in the cytosol. FORAMD (EC 3.5.1.49), no gene assigned.

Urea cycle/amino group metabolism
- L-Arginine + H2O → Ornithine + Urea in the cytosol. Arginase (EC 3.5.3.1), encoded by WP_047796542.1.

ARG transport
- Ornithine [cytosol] + L-Arginine [extracellular space] ⇌ L-Arginine [cytosol] + Ornithine [extracellular space]. Arginine/ornithine antiporter, encoded by WP_023351012.1.

Glycine, serine and threonine metabolism
- Betaine aldehyde + H2O + Nicotinamide adenine dinucleotide → Glycine betaine + 2 H+ + Nicotinamide adenine dinucleotide - reduced in the cytosol. Betaine-aldehyde dehydrogenase (EC 1.2.1.8), encoded by WP_047796766.1.
- Glycine + H+ + Lipoylprotein → CO2 + S Aminomethyldihydrolipoylprotein in the cytosol. Glycine-cleavage complex (EC 1.4.4.2), encoded by WP_023350207.1 and WP_037549230.1.

Alternate Carbon and Nitrogen source, Amines and Polyamines Metabolism
- Betaine aldehyde + H2O + Nicotinamide adenine dinucleotide phosphate → Glycine betaine + 2 H+ + Nicotinamide adenine dinucleotide phosphate - reduced in the cytosol. Betaine-aldehyde dehydrogenase (EC 1.2.1.8), encoded by WP_047796766.1.

Butanoate metabolism
- Nicotinamide adenine dinucleotide + R R 2 3 Butanediol ⇌ H+ + Nicotinamide adenine dinucleotide - reduced + R Acetoin in the cytosol. R R  butanediol dehydrogenase (EC 1.1.1.4), encoded by WP_002432347.1.
- CO2 + H2O ⇌ H+ + Bicarbonate in the cytosol. HCO3 equilibration reaction (EC 4.2.1.1), encoded by WP_002433479.1 (can also be spontaneous).

Lipid & Cell Wall Metabolism
- H2O + 0.02 CDPdiacylglycerol (Saureus) → CMP + 2 H+ + 0.02 Phosphatidate (Saureus) in the cytosol. CDP-Diacylglycerol pyrophostatase (Saureus), no gene assigned.
- CTP + H+ + 0.02 Phosphatidate (Saureus) ⇌ Diphosphate + 0.02 CDPdiacylglycerol (Saureus) in the cytosol. CDP-Diacylglycerol synthetase (Saureus), encoded by WP_002436308.1.

Nucleotide Metabolism
- ATP + Ammonium + UTP → ADP + CTP + 2 H+ + Phosphate in the cytosol. CTP synthase  NH3 (EC 6.3.4.2), encoded by WP_047796522.1.

Pyrimidine metabolism
- DCMP + H+ + H2O ⇌ DUMP + Ammonium in the cytosol. DCMP deaminase (EC 3.5.4.12), encoded by WP_047796343.1.
- ITP + Uridine → H+ + IDP + UMP in the cytosol. Uridine kinase (ITP:Uridine) (EC 2.7.1.48), encoded by WP_016898206.1.

Riboflavin metabolism
- GTP + 3 H2O → Formate + 2 H+ + Diphosphate + 2 5 Diamino 6 hydroxy 4 5 phosphoribosylamino pyrimidine in the cytosol. GTP cyclohydrolase II, encoded by WP_047796414.1.
- H+ + H2O + 2 5 Diamino 6 hydroxy 4 5 phosphoribosylamino pyrimidine → 5-Amino-6-(5'-phosphoribosylamino)uracil + Ammonium in the cytosol. Diaminohydroxyphosphoribosylaminopyrimidine deaminase, encoded by WP_047796416.1.

Polyprenyl Metabolism
- Farnesyl diphosphate + 7 Isopentenyl diphosphate → 7 Diphosphate + All trans Decaprenyl diphosphate in the cytosol. Decaprenyl synthase (EC 2.5.1.91), no gene assigned.
- Isopentenyl diphosphate + All trans Decaprenyl diphosphate → Diphosphate + Undecaprenyl diphosphate in the cytosol. Undecaprenyl-diphosphate synthase, encoded by WP_002436351.1.

Methane metabolism
- Formate + Nicotinamide adenine dinucleotide → CO2 + Nicotinamide adenine dinucleotide - reduced in the cytosol. Formate dehydrogenase (EC 1.2.1.2), encoded by WP_030063431.1 and WP_047795941.1.

Phosphate and sulfur
- Methanesulfonate + O2 + Flavin mononucleotide reduced → Formaldehyde + FMN + H+ + H2O + Sulfite in the cytosol. FmnRD dependent monooxygenase  methanesulfonate, no gene assigned.
- 4 H+ + 3 Nicotinamide adenine dinucleotide phosphate - reduced + Sulfite → 3 H2O + Hydrogen sulfide + 3 Nicotinamide adenine dinucleotide phosphate in the cytosol. Sulfite reductase  NADPH2 (EC 1.8.1.2), encoded by WP_047796776.1.

Energy Metabolism
- 2 Fe3+ [extracellular space] + Ubiquinol [cytosol] → 2 Fe2+ [extracellular space] + 2 H+ [extracellular space] + Ubiquinone [cytosol]. Quinon:iron(III) oxidoreductase, no gene assigned.

Membrane bioenergetics
- FMN + H+ + Nicotinamide adenine dinucleotide phosphate - reduced → Nicotinamide adenine dinucleotide phosphate + Flavin mononucleotide reduced in the cytosol. FMN reductase  NADPH dependent, encoded by WP_047796989.1.

Respiratory chain
- Nicotinamide adenine dinucleotide phosphate + Reduced ferredoxin ⇌ H+ + Nicotinamide adenine dinucleotide phosphate - reduced + Oxidized ferredoxin in the cytosol. FRDO (EC 1.18.1.2), no gene assigned.

One carbon pool by folate
- 5,6,7,8-Tetrahydrofolate + S Aminomethyldihydrolipoylprotein → 5,10-Methylenetetrahydrofolate + Ammonium + Dihydrolipolprotein in the cytosol. Glycine cleavage complex (EC 2.1.2.10), encoded by WP_002433083.1 and WP_047796320.1.

Putative Transporters
- D-Glucarate [extracellular space] + H+ [extracellular space] ⇌ D-Glucarate [cytosol] + H+ [cytosol]. D-glucarate transport via proton symport, reversible, encoded by WP_002432812.1.

Glyoxylate and dicarboxylate metabolism
- Glycine + H2O + O2 → Glyoxylate + Hydrogen peroxide + Ammonium in the cytosol. Glycine oxidase (EC 1.4.3.19, 1.4.3.3), encoded by WP_047796698.1.
- Glyoxylate + L-Serine ⇌ Glycine + Hydroxypyruvate in the cytosol. Serine-glyoxilate aminotransferase (EC 2.6.1.45), no gene assigned.

Calvin cycle/Pentose phosphate pathway
- (R)-S-Lactoylglutathione ⇌ Reduced glutathione + Methylglyoxal in the cytosol. Glyoxalase I; Ni-dependent (EC 4.4.1.5), no gene assigned.

Glutathione metabolism
- 2 Reduced glutathione + Hydrogen peroxide → Oxidized glutathione + 2 H2O in the cytosol. Glutathione peridoxase (EC 1.11.1.9), encoded by WP_023350360.1 or WP_047796779.1.

Tyrosine metabolism
- 2-Hydroxyhepta-2-4-dienedioate ⇌ 2-Oxohept-3-ene-1,7-dioate in the cytosol. 2-hydroxyhepta-2,4-diene-1,7-dioate isomerase, encoded by WP_002433262.1.

Vitamins and Cofactor Biosynthesis
- 4-Amino-5-hydroxymethyl-2-methylpyrimidine + GTP → 4-Amino-2-methyl-5-phosphomethylpyrimidine + GDP + H+ in the cytosol. Hydroxymethylpyrimidine kinase (GTP), no gene assigned.
- Flavin adenine dinucleotide reduced + H+ + 5,10-Methylenetetrahydrofolate → 5-Methyltetrahydrofolate + Flavin adenine dinucleotide oxidized in the cytosol. 5,10-methylenetetrahydrofolate reductase (FADH2) (EC 1.7.99.5), no gene assigned.

Fatty acid elongation
- Acetyl-CoA + 20 H+ + 7 Malonyl-CoA + 14 Nicotinamide adenine dinucleotide phosphate - reduced → 7 CO2 + 8 Coenzyme A + 6 H2O + Hexadecanoate (n-C16:0) + 14 Nicotinamide adenine dinucleotide phosphate in the cytosol. B-ketoacyl synthetase (palmitate, n-C16:0) (EC 2.3.1.85), encoded by WP_002433345.1 and WP_047796027.1.

ATP-driven transport
- ATP [cytosol] + H2O [cytosol] + L-Lysine [extracellular space] → ADP [cytosol] + H+ [cytosol] + L-Lysine [cytosol] + Phosphate [cytosol]. L-lysine transport via ABC system (EC 3.6.3.21), encoded by WP_047796230.1 or WP_047796373.1.

Starch and sucrose metabolism
- H2O + Maltose → 2 D-Glucose in the cytosol. Alpha glucosidase (EC 3.2.1.20), encoded by WP_047796310.1.

Inositol phosphate metabolism
- D-Glucose 6-phosphate → 1D-myo-Inositol 1-phosphate in the cytosol. Myo Inositol 1 phosphate synthase (EC 5.5.1.4), no gene assigned.

Wood Ljungadhl Pathway
- H+ + 5,10-Methylenetetrahydrofolate + 2 Nicotinamide adenine dinucleotide - reduced + Ferredoxin (oxidized form 4:2) ⇌ 5-Methyltetrahydrofolate + 2 Nicotinamide adenine dinucleotide + Ferredoxin (reduced form 4:2) in the cytosol. 5,10-methylenetetrahydrofolate reductase (Ferredoxin) Electron bifurcating, no gene assigned.

Nicotinate and nicotinamide metabolism
- H+ + Nicotinate + 5-Phospho-alpha-D-ribose 1-diphosphate → Nicotinate D-ribonucleotide + Diphosphate in the cytosol. NAPRTase (EC 2.4.2.11), encoded by WP_037551171.1.

Biomass and maintenance functions
- ATP + H2O → ADP + H+ + Phosphate in the cytosol. Nucleoside-triphosphatase (ATP) (EC 3.6.4.9), encoded by WP_002436539.1 or WP_030065326.1 or WP_047797023.1.
- ATP + H2O → ADP + H+ + Phosphate in the cytosol. ATP maintenance requirement (EC 3.6.1.15, 3.6.1.3, 3.6.1.5), spontaneous (no gene).

Nitrite metabolism
- Nitrate + Reduced thioredoxin → H2O + Nitrite + Oxidized thioredoxin in the cytosol. NTRARz, encoded by WP_002434612.1.

Central Metabolism
- Acetoacetate + Succinyl-CoA → Acetoacetyl-CoA + Succinate in the cytosol. 3-oxoacid CoA-transferase (Succinyl-CoA: acetoacetate) (EC 2.8.3.5), encoded by WP_047796965.1 and WP_047796966.1.
- ATP + Phosphate + Pyruvate → AMP + H+ + Phosphoenolpyruvate + Diphosphate in the cytosol. Pyruvate,phosphate dikinase. (EC 2.7.9.1), encoded by WP_047796760.1.

ORN transport
- ATP [cytosol] + H2O [cytosol] + Ornithine [extracellular space] → ADP [cytosol] + H+ [cytosol] + Ornithine [cytosol] + Phosphate [cytosol]. Ornithine transport via ABC system (EC 3.6.3.21), encoded by WP_002432534.1 and WP_047796658.1 and WP_047796659.1.

Respiration
- ATP + Diphosphate → ADP + Inorganic triphosphate in the cytosol. Polyphosphate kinase, encoded by WP_002453970.1 or WP_047796730.1.
- ATP + Phosphate → ADP + Diphosphate in the cytosol. Polyphosphate kinase, encoded by WP_047796730.1.

Raffinose Metabolism
- H2O + Raffinose → D-Fructose + Melibiose in the cytosol. Raffinose hydrolyzing enzyme (EC 3.2.1.26), encoded by WP_047796490.1.

Glycogen and sucrose metabolism
- D-Fructose 6-phosphate + UDPglucose → H+ + Sucrose 6-phosphate + UDP in the cytosol. Sucrose phosphate synthase (EC 2.4.1.14), no gene assigned.
- H2O + Sucrose 6-phosphate → Phosphate + Sucrose in the cytosol. Sucrose-phosphate phosphatase (EC 3.1.3.24), no gene assigned.

FUM transport
- Succinate [cytosol] + Fumarate [extracellular space] ⇌ Fumarate [cytosol] + Succinate [extracellular space]. Succinate:fumarate antiporter, encoded by WP_002436174.1.

Cofactor and Prosthetic Group Metabolism
- Hydrogen peroxide + Reduced thioredoxin → 2 H2O + Oxidized thioredoxin in the cytosol. Hydrogen peroxide reductase (thioredoxin) (EC 1.11.1.16), encoded by (WP_002433224.1 and WP_002434612.1) or (WP_002435174.1 and WP_047796443.1).

Glycine, serine, alanine, and threonine metabolism
- L-Threonine → Acetaldehyde + Glycine in the cytosol. Threonine aldolase (EC 4.1.2.5), encoded by WP_047796218.1.

Thiamine metabolism
- H2O + Thiamin → 4-Amino-5-hydroxymethyl-2-methylpyrimidine + 4-Methyl-5-(2-hydroxyethyl)-thiazole + H+ in the cytosol. Thiaminase (EC 3.5.99.2), encoded by WP_047796516.1.

Tryptophan metabolism
- 2-Oxoglutarate + L-Tryptophan ⇌ L-Glutamate + Indolepyruvate in the cytosol. Tryptophan transaminase (EC 2.6.1.27), encoded by WP_047796252.1.

Aminosugar metabolism
- H2O + UDP-N-acetyl-D-glucosamine → N-Acetyl-D-mannosamine + H+ + UDP in the cytosol. UDP-N-acetyl-D-glucosamine 2-epimerase (Hydrolysis) (EC 5.1.3.7), encoded by WP_047796517.1.

UREA CYCLE
- 2 H+ + H2O + Urea → CO2 + 2 Ammonium in the cytosol. Urease (EC 3.5.1.5), encoded by WP_002453820.1 and WP_002469713.1 and WP_023351288.1 and WP_023351289.1 and WP_047796591.1 and WP_047796592.1 and WP_047796593.1.